A KEGG organism pathway
Organism: Agrobacterium larrymoorei (Prokaryotes > Bacteria > Alphaproteobacteria > Agrobacterium)
Derived from the reference map by orthology, which does not show that the pathway is active here.

Reaction sequence 1:
(1) beta-D-Glucose 6-phosphate => D-Glucono-1,5-lactone 6-phosphate. beta-D-Glucose 6-phosphate + NADP+ <=> D-Glucono-1,5-lactone 6-phosphate + NADPH + H+ (R02736, EC 1.1.1.363, 1.1.1.49). Catalysed by glucose-6-phosphate 1-dehydrogenase: zwf (CFBP5473_12655), CFBP5473_20415. Alternatively: beta-D-Glucose 6-phosphate + NAD+ <=> D-Glucono-1,5-lactone 6-phosphate + NADH + H+ (R10907, EC 1.1.1.363). Catalysed by glucose-6-phosphate 1-dehydrogenase: zwf, CFBP5473_20415.
(2) D-Glucono-1,5-lactone 6-phosphate => 6-Phospho-D-gluconate. D-Glucono-1,5-lactone 6-phosphate + H2O <=> 6-Phospho-D-gluconate (R02035, EC 3.1.1.31). Catalysed by 6-phosphogluconolactonase: pgl (CFBP5473_12660).
(3) 6-Phospho-D-gluconate => D-Ribulose 5-phosphate. 6-Phospho-D-gluconate + NADP+ <=> D-Ribulose 5-phosphate + CO2 + NADPH + H+ (R01528, EC 1.1.1.44). Catalysed by 6-phosphogluconate dehydrogenase: gndA (CFBP5473_08315), gnd (CFBP5473_22450). Alternatively: 6-Phospho-D-gluconate + NAD+ <=> D-Ribulose 5-phosphate + CO2 + NADH + H+ (R10221, EC 1.1.1.343). Catalysed by 6-phosphogluconate dehydrogenase: gndA, gnd.
(4) D-Ribulose 5-phosphate <=> D-Xylulose 5-phosphate (R01529, EC 5.1.3.1). Catalysed by ribulose-phosphate 3-epimerase: CFBP5473_06815.
(5) From the product of step 3: D-Ribulose 5-phosphate <=> D-Ribose 5-phosphate. D-Ribose 5-phosphate <=> D-Ribulose 5-phosphate (R01056, EC 5.3.1.6). Catalysed by ribose 5-phosphate isomerase A: rpiA (CFBP5473_06720).
(6) D-Ribose 5-phosphate + D-Xylulose 5-phosphate <=> Sedoheptulose 7-phosphate + D-Glyceraldehyde 3-phosphate. Sedoheptulose 7-phosphate + D-Glyceraldehyde 3-phosphate <=> D-Ribose 5-phosphate + D-Xylulose 5-phosphate (R01641, EC 2.2.1.1). Catalysed by transketolase: tkt (CFBP5473_03420), CFBP5473_20085, CFBP5473_20090, CFBP5473_21745, CFBP5473_21750.
(7) Sedoheptulose 7-phosphate + D-Glyceraldehyde 3-phosphate <=> D-Erythrose 4-phosphate + D-Fructose 6-phosphate (R08575, EC 2.2.1.2). Catalysed by transaldolase: tal (CFBP5473_02670).
(8) D-Erythrose 4-phosphate + D-Xylulose 5-phosphate <=> D-Fructose 6-phosphate + D-Glyceraldehyde 3-phosphate. D-Fructose 6-phosphate + D-Glyceraldehyde 3-phosphate <=> D-Erythrose 4-phosphate + D-Xylulose 5-phosphate (R01067, EC 2.2.1.1). Catalysed by transketolase: tkt, CFBP5473_20085, CFBP5473_20090, CFBP5473_21745, CFBP5473_21750.
(9) D-Fructose 6-phosphate <=> alpha-D-Glucose 6-phosphate. alpha-D-Glucose 6-phosphate <=> D-Fructose 6-phosphate (R13199, EC 5.3.1.9). Catalysed by glucose-6-phosphate isomerase: CFBP5473_13900.
(10) alpha-D-Glucose 6-phosphate <=> beta-D-Glucose 6-phosphate (R02739, EC 5.3.1.9). Catalysed by glucose-6-phosphate isomerase: CFBP5473_13900.

Reaction sequence 2:
(1) Acetyl-CoA + Oxaloacetate <=> Citrate. Citrate + CoA <=> Acetyl-CoA + H2O + Oxaloacetate (R00351, EC 2.3.3.1). Catalysed by citrate synthase: gltA (CFBP5473_08515), CFBP5473_18480, CFBP5473_18485.
(2) Citrate => Isocitrate. Citrate <=> cis-Aconitate + H2O (R01325, EC 4.2.1.3). Catalysed by aconitate hydratase: acnA (CFBP5473_01970). Then: Isocitrate <=> cis-Aconitate + H2O (R01900, EC 4.2.1.3). Catalysed by aconitate hydratase: acnA. Alternatively: Citrate <=> Isocitrate (R01324, EC 4.2.1.3). Catalysed by aconitate hydratase: acnA.
(3) Isocitrate => 2-Oxoglutarate. Isocitrate + NADP+ <=> Oxalosuccinate + NADPH + H+ (R01899, EC 1.1.1.42). Catalysed by isocitrate dehydrogenase: CFBP5473_06650. Then: Oxalosuccinate <=> 2-Oxoglutarate + CO2 (R00268, EC 1.1.1.42). Catalysed by isocitrate dehydrogenase: CFBP5473_06650. Alternatively: Isocitrate + NADP+ <=> 2-Oxoglutarate + CO2 + NADPH + H+ (R00267, EC 1.1.1.42). Catalysed by isocitrate dehydrogenase: CFBP5473_06650.
(4) 2-Oxoglutarate + Enzyme N6-(lipoyl)lysine => [Dihydrolipoyllysine-residue succinyltransferase] S-succinyldihydrolipoyllysine. 2-Oxoglutarate + Thiamin diphosphate <=> 3-Carboxy-1-hydroxypropyl-ThPP + CO2 (R00621, EC 1.2.4.2). Catalysed by 2-oxoglutarate dehydrogenase E1 component: CFBP5473_02225. Then: 3-Carboxy-1-hydroxypropyl-ThPP + Enzyme N6-(lipoyl)lysine <=> [Dihydrolipoyllysine-residue succinyltransferase] S-succinyldihydrolipoyllysine + Thiamin diphosphate (R03316, EC 1.2.4.2). Catalysed by 2-oxoglutarate dehydrogenase E1 component: CFBP5473_02225. Alternatively: 2-Oxoglutarate + Enzyme N6-(lipoyl)lysine <=> [Dihydrolipoyllysine-residue succinyltransferase] S-succinyldihydrolipoyllysine + CO2 (R01700, EC 1.2.4.2). Catalysed by 2-oxoglutarate dehydrogenase E1 component: CFBP5473_02225.
(5) [Dihydrolipoyllysine-residue succinyltransferase] S-succinyldihydrolipoyllysine => Succinyl-CoA + Enzyme N6-(dihydrolipoyl)lysine. Succinyl-CoA + Enzyme N6-(dihydrolipoyl)lysine <=> CoA + [Dihydrolipoyllysine-residue succinyltransferase] S-succinyldihydrolipoyllysine (R02570, EC 2.3.1.61). Catalysed by 2-oxoglutarate dehydrogenase E2 component (dihydrolipoamide succinyltransferase): odhB (CFBP5473_02230).
(6) Enzyme N6-(dihydrolipoyl)lysine => Enzyme N6-(lipoyl)lysine. Enzyme N6-(dihydrolipoyl)lysine + NAD+ <=> Enzyme N6-(lipoyl)lysine + NADH + H+ (R07618, EC 1.8.1.4). Catalysed by dihydrolipoyl dehydrogenase: CFBP5473_02245, lpdA (CFBP5473_07780), lpdA (CFBP5473_18020).
(7) Succinyl-CoA <=> Succinate. ATP + Succinate + CoA <=> ADP + Orthophosphate + Succinyl-CoA (R00405, EC 6.2.1.5). Catalysed by succinyl-CoA synthetase alpha subunit: sucD (CFBP5473_02220); succinyl-CoA synthetase beta subunit: sucC (CFBP5473_02215).
(8) Succinate <=> Fumarate. Quinone + Succinate <=> Hydroquinone + Fumarate (R02164, EC 1.3.5.1). Catalysed by succinate dehydrogenase flavoprotein subunit: CFBP5473_02185; succinate dehydrogenase iron-sulfur subunit: CFBP5473_02195; succinate dehydrogenase cytochrome b subunit: sdhC (CFBP5473_02175); succinate dehydrogenase membrane anchor subunit: sdhD (CFBP5473_02180).
(9) Fumarate <=> (S)-Malate. (S)-Malate <=> Fumarate + H2O (R01082, EC 4.2.1.2). Catalysed by fumarate hydratase, class II: fumC (CFBP5473_07000).
(10) (S)-Malate => Oxaloacetate. (S)-Malate + NAD+ <=> Oxaloacetate + NADH + H+ (R00342, EC 1.1.1.37). Catalysed by malate dehydrogenase: mdh (CFBP5473_02210). Alternatively: (S)-Malate + Quinone <=> Oxaloacetate + Hydroquinone (R00361, EC 1.1.5.4). Catalysed by malate dehydrogenase (quinone): mqo (CFBP5473_11580).

Reaction sequence 3:
(1) Glycerone phosphate <=> D-Glyceraldehyde 3-phosphate. D-Glyceraldehyde 3-phosphate <=> Glycerone phosphate (R01015, EC 5.3.1.1). Catalysed by triosephosphate isomerase (TIM): CFBP5473_08275.
(2) D-Glyceraldehyde 3-phosphate <=> 3-Phospho-D-glyceroyl phosphate. D-Glyceraldehyde 3-phosphate + Orthophosphate + NAD+ <=> 3-Phospho-D-glyceroyl phosphate + NADH + H+ (R01061, EC 1.2.1.12). Catalysed by glyceraldehyde 3-phosphate dehydrogenase (phosphorylating): gap (CFBP5473_03415).
(3) 3-Phospho-D-glyceroyl phosphate <=> 3-Phospho-D-glycerate. ATP + 3-Phospho-D-glycerate <=> ADP + 3-Phospho-D-glyceroyl phosphate (R01512, EC 2.7.2.3). Catalysed by phosphoglycerate kinase: CFBP5473_03390.
(4) 3-Phospho-D-glycerate <=> 2-Phospho-D-glycerate. 2-Phospho-D-glycerate <=> 3-Phospho-D-glycerate (R01518, EC 5.4.2.11). Catalysed by 2,3-bisphosphoglycerate-dependent phosphoglycerate mutase: CFBP5473_00205, CFBP5473_14370.
(5) 2-Phospho-D-glycerate <=> Phosphoenolpyruvate. 2-Phospho-D-glycerate <=> Phosphoenolpyruvate + H2O (R00658, EC 4.2.1.11). Catalysed by enolase 1/2/3: CFBP5473_08485.
(6) Phosphoenolpyruvate => Pyruvate. ATP + Pyruvate <=> ADP + Phosphoenolpyruvate (R00200, EC 2.7.1.40). Catalysed by pyruvate kinase: pyk (CFBP5473_03250).

Reaction sequence 4:
(1) beta-D-Glucose 6-phosphate => D-Glucono-1,5-lactone 6-phosphate. Reaction R02736 (zwf, CFBP5473_20415), as in step 1 of reaction sequence 1.
(2) D-Glucono-1,5-lactone 6-phosphate => 6-Phospho-D-gluconate. Reaction R02035 (pgl), as in step 2 of reaction sequence 1.
(3) 6-Phospho-D-gluconate => 2-Dehydro-3-deoxy-6-phospho-D-gluconate. 6-Phospho-D-gluconate <=> 2-Dehydro-3-deoxy-6-phospho-D-gluconate + H2O (R02036, EC 4.2.1.12). Catalysed by phosphogluconate dehydratase: edd (CFBP5473_12665).
(4) 2-Dehydro-3-deoxy-6-phospho-D-gluconate <=> D-Glyceraldehyde 3-phosphate + Pyruvate (R05605, EC 4.1.2.14). Catalysed by 2-dehydro-3-deoxyphosphogluconate aldolase / (4S)-4-hydroxy-2-oxoglutarate aldolase: CFBP5473_02815.

Reaction sequence 5:
(1) Glycine + Lipoylprotein <=> [Protein]-S8-aminomethyldihydrolipoyllysine + CO2 (R03425, EC 1.4.4.2). Catalysed by glycine cleavage system P protein (glycine dehydrogenase): gcvP (CFBP5473_07950).
(2) [Protein]-S8-aminomethyldihydrolipoyllysine + Tetrahydrofolate <=> Dihydrolipoylprotein + 5,10-Methylenetetrahydrofolate + Ammonia (R04125, EC 2.1.2.10). Catalysed by glycine cleavage system T protein (aminomethyltransferase): gcvT (CFBP5473_07960).
(3) Dihydrolipoylprotein => Lipoylprotein. Dihydrolipoylprotein + NAD+ <=> Lipoylprotein + NADH + H+ (R03815, EC 1.8.1.4). Catalysed by dihydrolipoyl dehydrogenase: CFBP5473_02245, lpdA.
(4) From the substrate of step 2: Glycine + Tetrahydrofolate => Ammonia + 5,10-Methylenetetrahydrofolate. Glycine + Tetrahydrofolate + NAD+ <=> 5,10-Methylenetetrahydrofolate + Ammonia + CO2 + NADH + H+ (R01221, EC 1.4.1.27). Catalysed by glycine cleavage system P protein (glycine dehydrogenase): gcvP; dihydrolipoyl dehydrogenase: CFBP5473_02245, lpdA; glycine cleavage system T protein (aminomethyltransferase): gcvT; glycine cleavage system H protein: gcvH (CFBP5473_07955).

Reaction sequence 6:
(1) 3-Phospho-D-glycerate => 3-Phosphonooxypyruvate. 3-Phospho-D-glycerate + NAD+ <=> 3-Phosphonooxypyruvate + NADH + H+ (R01513, EC 1.1.1.95). Catalysed by D-3-phosphoglycerate dehydrogenase / 2-oxoglutarate reductase: CFBP5473_03610.
(2) 3-Phosphonooxypyruvate => O-Phospho-L-serine. O-Phospho-L-serine + 2-Oxoglutarate <=> 3-Phosphonooxypyruvate + L-Glutamate (R04173, EC 2.6.1.52). Catalysed by phosphoserine aminotransferase: CFBP5473_03605.
(3) O-Phospho-L-serine => L-Serine. O-Phospho-L-serine + H2O <=> L-Serine + Orthophosphate (R00582, EC 3.1.3.3). Catalysed by phosphoserine phosphatase: serB (CFBP5473_05865).

Reaction sequence 7:
(1) Propanoyl-CoA => (S)-Methylmalonyl-CoA. ATP + Propanoyl-CoA + HCO3- <=> ADP + Orthophosphate + (S)-Methylmalonyl-CoA (R01859, EC 6.4.1.3). Catalysed by propionyl-CoA carboxylase alpha subunit: CFBP5473_19855; propionyl-CoA carboxylase beta subunit: CFBP5473_19860; acetyl-CoA/propionyl-CoA/long-chain acyl-CoA carboxylase, biotin carboxylase, biotin carboxyl carrier protein: CFBP5473_15480.
(2) (S)-Methylmalonyl-CoA => (R)-Methylmalonyl-CoA. (R)-Methylmalonyl-CoA <=> (S)-Methylmalonyl-CoA (R02765, EC 5.1.99.1). Catalysed by methylmalonyl-CoA/ethylmalonyl-CoA epimerase: mce (CFBP5473_09150).
(3) (R)-Methylmalonyl-CoA <=> Succinyl-CoA (R00833, EC 5.4.99.2). Catalysed by methylmalonyl-CoA mutase: scpA (CFBP5473_17890).

Reaction sequence 8:
(1) L-Serine => O-Acetyl-L-serine. L-Serine + Acetyl-CoA <=> O-Acetyl-L-serine + CoA (R00586, EC 2.3.1.30). Catalysed by serine O-acetyltransferase: cysE (CFBP5473_08820).
(2) O-Acetyl-L-serine + Hydrogen sulfide => L-Cysteine. O-Acetyl-L-serine + Hydrogen sulfide <=> L-Cysteine + Acetate (R00897, EC 2.5.1.47). Catalysed by cysteine synthase: cysK (CFBP5473_00395), CFBP5473_09515, CFBP5473_17240.

Reaction sequence 9:
(1) (S)-Malate <=> Pyruvate + CO2. (S)-Malate + NADP+ <=> Pyruvate + CO2 + NADPH + H+ (R00216, EC 1.1.1.40). Catalysed by malate dehydrogenase (oxaloacetate-decarboxylating)(NADP+): CFBP5473_08555, CFBP5473_17520.
(2) Pyruvate => Phosphoenolpyruvate. ATP + Pyruvate + Orthophosphate <=> AMP + Phosphoenolpyruvate + Diphosphate (R00206, EC 2.7.9.1). Catalysed by pyruvate, orthophosphate dikinase: CFBP5473_11620.

Reaction sequence 10 (genes listed for only part of it):
(1) CO2 + D-Ribulose 1,5-bisphosphate => 3-Phospho-D-glycerate. Reaction R00024. No gene is listed for this step.
(2) 3-Phospho-D-glycerate <=> 3-Phospho-D-glyceroyl phosphate. Reaction R01512 (CFBP5473_03390), as in step 3 of reaction sequence 3.
(3) 3-Phospho-D-glyceroyl phosphate <=> D-Glyceraldehyde 3-phosphate. Reaction R01061 (gap), as in step 2 of reaction sequence 3.
(4) D-Glyceraldehyde 3-phosphate <=> Glycerone phosphate. Reaction R01015 (CFBP5473_08275), as in step 1 of reaction sequence 3.
(5) D-Glyceraldehyde 3-phosphate + Glycerone phosphate <=> D-Fructose 1,6-bisphosphate. D-Fructose 1,6-bisphosphate <=> Glycerone phosphate + D-Glyceraldehyde 3-phosphate (R01068, EC 4.1.2.13). Catalysed by fructose-bisphosphate aldolase, class I: CFBP5473_03385; fructose-bisphosphate aldolase, class II: CFBP5473_15605.
(6) D-Fructose 1,6-bisphosphate => D-Fructose 6-phosphate. Reaction R00762. No gene is listed for this step.
(7) D-Fructose 6-phosphate + D-Glyceraldehyde 3-phosphate <=> D-Erythrose 4-phosphate + D-Xylulose 5-phosphate. Reaction R01067 (tkt, CFBP5473_20085, CFBP5473_20090, CFBP5473_21745, CFBP5473_21750), as in step 8 of reaction sequence 1.
(8) D-Erythrose 4-phosphate + Glycerone phosphate => Sedoheptulose 1,7-bisphosphate. Sedoheptulose 1,7-bisphosphate <=> Glycerone phosphate + D-Erythrose 4-phosphate (R01829, EC 4.1.2.13). Catalysed by fructose-bisphosphate aldolase, class I: CFBP5473_03385; fructose-bisphosphate aldolase, class II: CFBP5473_15605.
(9) From the product of step 7: D-Erythrose 4-phosphate + D-Fructose 6-phosphate <=> Sedoheptulose 7-phosphate + D-Glyceraldehyde 3-phosphate. Reaction R08575 (tal), as in step 7 of reaction sequence 1.
(10) From the product of step 8: Sedoheptulose 1,7-bisphosphate => Sedoheptulose 7-phosphate. Reaction R01845. No gene is listed for this step.
(11) Sedoheptulose 7-phosphate + D-Glyceraldehyde 3-phosphate <=> D-Ribose 5-phosphate + D-Xylulose 5-phosphate. Reaction R01641 (tkt, CFBP5473_20085, CFBP5473_20090, CFBP5473_21745, CFBP5473_21750), as in step 6 of reaction sequence 1.
(12) D-Ribose 5-phosphate <=> D-Ribulose 5-phosphate. Reaction R01056 (rpiA), as in step 5 of reaction sequence 1.
(13) From the product of step 11: D-Xylulose 5-phosphate <=> D-Ribulose 5-phosphate. Reaction R01529 (CFBP5473_06815), as in step 4 of reaction sequence 1.
(14) D-Ribulose 5-phosphate => D-Ribulose 1,5-bisphosphate. Reaction R01523. No gene is listed for this step.

Further reactions:
* Acetyl-CoA => Malonyl-CoA. ATP + Acetyl-CoA + HCO3- <=> ADP + Orthophosphate + Malonyl-CoA (R00742, EC 6.4.1.2). Catalysed by acetyl-CoA carboxylase, biotin carboxylase subunit: accC (CFBP5473_08915), CFBP5473_21650; acetyl-CoA carboxylase carboxyl transferase subunit alpha: CFBP5473_18205; acetyl-CoA carboxylase carboxyl transferase subunit beta: CFBP5473_01130; acetyl-CoA carboxylase biotin carboxyl carrier protein: CFBP5473_08910, CFBP5473_21645; acetyl-CoA/propionyl-CoA/long-chain acyl-CoA carboxylase, biotin carboxylase, biotin carboxyl carrier protein: CFBP5473_15480.
* 3-Hydroxypropionyl-CoA => Propenoyl-CoA. 3-Hydroxypropionyl-CoA <=> Propenoyl-CoA + H2O (R03045, EC 4.2.1.17). Catalysed by 3-hydroxyacyl-CoA dehydrogenase / enoyl-CoA hydratase / 3-hydroxybutyryl-CoA epimerase: CFBP5473_13450.
* 3-Methylfumaryl-CoA => (3S)-Citramalyl-CoA. 3-Methylfumaryl-CoA + H2O <=> (3S)-Citramalyl-CoA (R09282, EC 4.2.1.153). Catalysed by 3-methylfumaryl-CoA hydratase: CFBP5473_24785.
* Crotonoyl-CoA <=> (S)-3-Hydroxybutanoyl-CoA. (S)-3-Hydroxybutanoyl-CoA <=> Crotonoyl-CoA + H2O (R03026, EC 4.2.1.17). Catalysed by 3-hydroxyacyl-CoA dehydrogenase / enoyl-CoA hydratase / 3-hydroxybutyryl-CoA epimerase: CFBP5473_13450.
* (S)-3-Hydroxybutanoyl-CoA <=> Acetoacetyl-CoA. (S)-3-Hydroxybutanoyl-CoA + NAD+ <=> Acetoacetyl-CoA + NADH + H+ (R01975, EC 1.1.1.35). Catalysed by 3-hydroxyacyl-CoA dehydrogenase / enoyl-CoA hydratase / 3-hydroxybutyryl-CoA epimerase: CFBP5473_13450; 3-hydroxyacyl-CoA dehydrogenase: CFBP5473_20355.
* Acetoacetyl-CoA <=> Acetyl-CoA. 2 Acetyl-CoA <=> CoA + Acetoacetyl-CoA (R00238, EC 2.3.1.9). Catalysed by acetyl-CoA C-acetyltransferase: CFBP5473_01540, CFBP5473_13455, CFBP5473_19620.
* Acetoacetyl-CoA <=> (R)-3-Hydroxybutanoyl-CoA. (R)-3-Hydroxybutanoyl-CoA + NADP+ <=> Acetoacetyl-CoA + NADPH + H+ (R01977, EC 1.1.1.36). Catalysed by acetoacetyl-CoA reductase: phbB (CFBP5473_01545).
* (2S)-Ethylmalonyl-CoA <=> (2R)-Ethylmalonyl-CoA (R09979, EC 5.1.99.1). Catalysed by methylmalonyl-CoA/ethylmalonyl-CoA epimerase: mce.
* Pyruvate => Oxaloacetate. ATP + Pyruvate + HCO3- <=> ADP + Orthophosphate + Oxaloacetate (R00344, EC 6.4.1.1). Catalysed by pyruvate carboxylase: pyc (CFBP5473_01765).
* alpha-D-Glucose => alpha-D-Glucose 6-phosphate. ATP + alpha-D-Glucose <=> ADP + alpha-D-Glucose 6-phosphate (R01786, EC 2.7.1.2). Catalysed by glucokinase: CFBP5473_00190.
* Hydrogen peroxide => Oxygen. 2 Hydrogen peroxide <=> Oxygen + 2 H2O (R00009, EC 1.11.1.6). Catalysed by catalase: CFBP5473_22330.
* Glycine => L-Serine. 5,10-Methylenetetrahydrofolate + Glycine + H2O <=> Tetrahydrofolate + L-Serine (R00945, EC 2.1.2.1). Catalysed by glycine hydroxymethyltransferase: CFBP5473_20680.
* D-Glycerate => 2-Phospho-D-glycerate. D-Glycerate + ATP <=> 2-Phospho-D-glycerate + ADP (R08572, EC 2.7.1.165). Catalysed by glycerate 2-kinase: CFBP5473_08855, CFBP5473_24320, CFBP5473_24520.
* Acetate => Acetyl-CoA. ATP + Acetate + CoA <=> AMP + Diphosphate + Acetyl-CoA (R00235, EC 6.2.1.1). Catalysed by acetyl-CoA synthetase: acs (CFBP5473_01745).
* 10-Formyltetrahydrofolate => 5,10-Methenyltetrahydrofolate. 5,10-Methenyltetrahydrofolate + H2O <=> 10-Formyltetrahydrofolate + H+ (R01655, EC 3.5.4.9). Catalysed by methylenetetrahydrofolate dehydrogenase (NADP+) / methenyltetrahydrofolate cyclohydrolase: folD (CFBP5473_12705).
* 5,10-Methenyltetrahydrofolate => 5,10-Methylenetetrahydrofolate. 5,10-Methylenetetrahydrofolate + NADP+ <=> 5,10-Methenyltetrahydrofolate + NADPH (R01220, EC 1.5.1.5). Catalysed by methylenetetrahydrofolate dehydrogenase (NADP+) / methenyltetrahydrofolate cyclohydrolase: folD.
* 5,10-Methylenetetrahydrofolate => 5-Methyltetrahydrofolate. 5-Methyltetrahydrofolate + NAD+ <=> 5,10-Methylenetetrahydrofolate + NADH + H+ (R07168, EC 1.5.1.54). Catalysed by methylenetetrahydrofolate reductase (NADH): metF (CFBP5473_05395), CFBP5473_16000.
* Propanoyl-CoA => Propenoyl-CoA. Electron-transferring flavoprotein + Propanoyl-CoA <=> Reduced electron-transferring flavoprotein + Propenoyl-CoA (R04432, EC 1.3.8.1). Catalysed by butyryl-CoA dehydrogenase: CFBP5473_18040.
* 3-Oxopropanoate => Acetyl-CoA. 3-Oxopropanoate + CoA + NAD+ <=> Acetyl-CoA + CO2 + NADH + H+ (R00705, EC 1.2.1.18, 1.2.1.27). Catalysed by malonate-semialdehyde dehydrogenase (acetylating) / methylmalonate-semialdehyde dehydrogenase: CFBP5473_00790.
* 3-Oxopropanoate => Acetyl-CoA. 3-Oxopropanoate + CoA + NADP+ <=> Acetyl-CoA + CO2 + NADPH + H+ (R00706, EC 1.2.1.18). Catalysed by malonate-semialdehyde dehydrogenase (acetylating) / methylmalonate-semialdehyde dehydrogenase: CFBP5473_00790.
* 2-Dehydro-3-deoxy-D-gluconate => 2-Dehydro-3-deoxy-6-phospho-D-gluconate. ATP + 2-Dehydro-3-deoxy-D-gluconate <=> ADP + 2-Dehydro-3-deoxy-6-phospho-D-gluconate (R01541, EC 2.7.1.45). Catalysed by 2-dehydro-3-deoxygluconokinase: CFBP5473_03970.
* Oxaloacetate => Phosphoenolpyruvate. ATP + Oxaloacetate <=> ADP + Phosphoenolpyruvate + CO2 (R00341, EC 4.1.1.49). Catalysed by phosphoenolpyruvate carboxykinase (ATP): CFBP5473_01060.
* D-Ribose 5-phosphate <=> 5-Phospho-alpha-D-ribose 1-diphosphate. ATP + D-Ribose 5-phosphate <=> AMP + 5-Phospho-alpha-D-ribose 1-diphosphate (R01049, EC 2.7.6.1). Catalysed by ribose-phosphate pyrophosphokinase: CFBP5473_04855.
* (Z)-But-2-ene-1,2,3-tricarboxylate <=> (2S,3R)-3-Hydroxybutane-1,2,3-tricarboxylate. (2S,3R)-3-Hydroxybutane-1,2,3-tricarboxylate <=> (Z)-But-2-ene-1,2,3-tricarboxylate + H2O (R04425, EC 4.2.1.99). Catalysed by aconitate hydratase A / 2-methylisocitrate dehydratase: acnA.
* (S)-Malate <=> Acetyl-CoA + Glyoxylate. (S)-Malate + CoA <=> Acetyl-CoA + H2O + Glyoxylate (R00472, EC 2.3.3.9). Catalysed by malate synthase: CFBP5473_01000.
* Pyruvate => Acetyl-CoA. Pyruvate + CoA + NAD+ <=> Acetyl-CoA + CO2 + NADH + H+ (R00209, EC 1.2.1.104). Catalysed by pyruvate dehydrogenase E1 component subunit alpha: pdhA (CFBP5473_07760); pyruvate dehydrogenase E1 component subunit beta: CFBP5473_07765; dihydrolipoyl dehydrogenase: CFBP5473_02245, lpdA; pyruvate dehydrogenase E2 component (dihydrolipoyllysine-residue acetyltransferase): CFBP5473_07770.
* Butanoyl-CoA => Crotonoyl-CoA. Butanoyl-CoA + FAD <=> FADH2 + Crotonoyl-CoA (R01175, EC 1.3.8.1). Catalysed by butyryl-CoA dehydrogenase: CFBP5473_18040.
* (S)-3-Hydroxybutanoyl-CoA <=> Acetoacetyl-CoA. (S)-3-Hydroxybutanoyl-CoA + NADP+ <=> Acetoacetyl-CoA + NADPH + H+ (R01976, EC 1.1.1.157). Catalysed by 3-hydroxybutyryl-CoA dehydrogenase: CFBP5473_18135.
* 2-Oxoglutarate => Succinyl-CoA. 2-Oxoglutarate + CoA + NAD+ <=> Succinyl-CoA + CO2 + NADH + H+ (R08549, EC 1.2.1.105). Catalysed by 2-oxoglutarate dehydrogenase E1 component: CFBP5473_02225; dihydrolipoyl dehydrogenase: CFBP5473_02245, lpdA; 2-oxoglutarate dehydrogenase E2 component (dihydrolipoamide succinyltransferase): odhB.
* alpha-D-Glucose 6-phosphate <=> beta-D-Fructose 6-phosphate (R02740, EC 5.3.1.9). Catalysed by glucose-6-phosphate isomerase: CFBP5473_13900.
* L-Serine => Ammonia + Pyruvate. L-Serine <=> Pyruvate + Ammonia (R00220, EC 4.3.1.17, 4.3.1.19). Catalysed by L-serine dehydratase: CFBP5473_07560, CFBP5473_24485; threonine dehydratase: CFBP5473_01695, ilvA (CFBP5473_09695).
* D-Gluconic acid => 6-Phospho-D-gluconate. ATP + D-Gluconic acid <=> ADP + 6-Phospho-D-gluconate (R01737, EC 2.7.1.12). Catalysed by gluconokinase: CFBP5473_00125, CFBP5473_21720, CFBP5473_24675.
* Formaldehyde => Formate. S-Formylglutathione + H2O <=> Formate + Glutathione (R00527, EC 3.1.2.12). Catalysed by S-formylglutathione hydrolase: fghA (CFBP5473_08115).
* Formaldehyde => Formate. S-(Hydroxymethyl)glutathione + NAD+ <=> S-Formylglutathione + NADH + H+ (R06983, EC 1.1.1.284). Catalysed by S-(hydroxymethyl)glutathione dehydrogenase / alcohol dehydrogenase: CFBP5473_05210.

The pathway described above: Carbon metabolism - Agrobacterium larrymoorei
KEGG pathway alf01200
Class: Pathway map

Carbon metabolism is the most basic aspect of life. This map presents an overall view of central carbon metabolism, where the number of carbons is shown for each compound denoted by a circle, excluding a cofactor (CoA, CoM, THF, or THMPT) that is replaced by an asterisk. The map contains carbon utilization pathways of glycolysis (map00010), pentose phosphate pathway (map00030), and citrate cycle (map00020), and six known carbon fixation pathways (map00710 and map00720) as well as some pathways of methane metabolism (map00680). The six carbon fixation pathways are: (1) reductive pentose phosphate cycle (Calvin cycle) in plants and cyanobacteria that perform oxygenic photosynthesis, (2) reductive citrate cycle in photosynthetic green sulfur bacteria and some chemolithoautotrophs, (3) 3-hydroxypropionate bi-cycle in photosynthetic green nonsulfur bacteria, two variants of 4-hydroxybutyrate pathways in Crenarchaeota called (4) hydroxypropionate-hydroxybutyrate cycle and (5) dicarboxylate-hydroxybutyrate cycle, and (6) reductive acetyl-CoA pathway in methanogenic bacteria.

Modules complete in this genome:
* Serine biosynthesis, glycerate-3P => serine (M00020)
* Cysteine biosynthesis, serine => cysteine (M00021)
* Citrate cycle, first carbon oxidation, oxaloacetate => 2-oxoglutarate (M00010)
* Citrate cycle, second carbon oxidation, 2-oxoglutarate => oxaloacetate (M00011)
* Glycolysis, core module involving three-carbon compounds (M00002)
* Pentose phosphate pathway (Pentose phosphate cycle) (M00004)
* PRPP biosynthesis, ribose-5P => PRPP (M00005)
* Pentose phosphate pathway, oxidative phase, glucose-6P => ribulose-5P (M00006)
* Pentose phosphate pathway, non-oxidative phase, fructose-6P => ribose-5P (M00007)
* Entner-Doudoroff pathway, glucose-6P => glyceraldehyde-3P + pyruvate (M00008)
* Citrate cycle (TCA cycle, Krebs cycle) (M00009)
* Propanoyl-CoA metabolism, propanoyl-CoA => succinyl-CoA (M00741)
* Glycine cleavage system (M00621)
* Pyruvate oxidation, pyruvate => acetyl-CoA (M00307)
* CAM (Crassulacean acid metabolism), light (M00169)
